Pathway: Vancomycin resistance - Enterobacter sp. N18-03635
KEGG pathway enb01502
Organism: Enterobacter sp. N18-03635 (Prokaryotes > Bacteria > Enterobacteria > Enterobacter)
Derived from the reference map by orthology, which does not show that the pathway is active here.
Class: Human Diseases > Drug resistance: antimicrobial

Vancomycin (VCM) is a glycopeptide antibiotic agent that inhibits the synthesis of peptidolgycan in the production of bacterial cell walls. It is active in most Gram-positive bacteria and acts by binding to the D-Ala-D-Ala C-terminus of pentapeptide, thus blocking the addition of subunits to the peptidoglycan backbone. The resistance to VCM was first described among enterococci in the late 1980s in Europe. Subsequently, vancomycin-resistant enteococci (VRE) have been observed in many countries. The genes encoding resistance are carried on plasmids that can tranfer themselves from cell to cell and on tranponsons that can jump from plamids to the chromosome. Up to now, at least six resistance operon types are characterized, namely VanA, VanB, VanC, VanD, VanE and VanG. The VanA and VanB operons are detected on plasmids or in the chromosome, whereas the rest are found in the chromosome. In addition, Streptomyces, which is non-pathogenic, non-glycopeptide-producing actinomycete, also shows high-level resistance to VCM. In Streptomyces, novel genes (vanK and vanJ) are characterized with no counterparts found in the resistance clusters of pathogenic bacteria. The expression of vancomycin resistance pathway is induced by the VanS-VanR two component system, and D-Ala-D-Lac or D-Ala-D-Ser dipsipeptides are formed in place of D-Ala-D-Ala dipeptide. Thus, VCM cannot bind to pentadepsipeptide[D-Lac] or pentadepsipeptide[D-Ser]. The D-Ala-D-Lac variation shows high levels of resistance to VCM, especially in VanA type, wheras the D-Ala-D-Ser variation shows low levels of resistance. The modified pepidoglycan can interact with cross-linking enzymes (PBPs), thus cell wall is successfully formed.

## Genes
- ELK40_11750: D-alanyl-D-alanine dipeptidase [K08641; EC 3.4.13.22]
- ELK40_04315: D-alanine--D-alanine ligase [K01921; EC 6.3.2.4]
- ELK40_05260: D-alanine--D-alanine ligase [K01921; EC 6.3.2.4]
- alr (ELK40_13640): alanine racemase [K01775; EC 5.1.1.1]
- alr (ELK40_02285): alanine racemase [K01775; EC 5.1.1.1]
- ELK40_04285: UDP-N-acetylmuramoyl-tripeptide--D-alanyl-D-alanine ligase [K01929; EC 6.3.2.10]
- ELK40_04290: phospho-N-acetylmuramoyl-pentapeptide-transferase [K01000; EC 2.7.8.13]
- murG (ELK40_04305): undecaprenyldiphospho-muramoylpentapeptide beta-N-acetylglucosaminyltransferase [K02563; EC 2.4.1.227]
